# Metabolic pathways - Stutzerimonas decontaminans (part 7 of 9)
KEGG pathway pstu01100
Organism: Stutzerimonas decontaminans (Prokaryotes > Bacteria > other Gammaproteobacteria > Stutzerimonas)
The steps and any description are KEGG's general ones. This genome's genes are matched to them by orthology.

[Further reactions]
- Glyoxylate <=> Glycolate. Glycolate + NADP+ <=> Glyoxylate + NADPH + H+ (R00465, EC 1.1.1.79). Catalysed by glyoxylate/hydroxypyruvate reductase: UIB01_14105.
- (4R)-4-Hydroxy-2-oxoglutarate <=> L-erythro-4-Hydroxyglutamate. L-erythro-4-Hydroxyglutamate + 2-Oxoglutarate <=> (4R)-4-Hydroxy-2-oxoglutarate + L-Glutamate (R05052, EC 2.6.1.1). Catalysed by aspartate aminotransferase: UIB01_03440.
- L-erythro-4-Hydroxyglutamate <=> L-1-Pyrroline-3-hydroxy-5-carboxylate. L-1-Pyrroline-3-hydroxy-5-carboxylate + NAD+ + 2 H2O <=> L-erythro-4-Hydroxyglutamate + NADH + H+ (R04444, EC 1.2.1.88). Catalysed by RHH-type transcriptional regulator, proline utilization regulon repressor / proline dehydrogenase / delta 1-pyrroline-5-carboxylate dehydrogenase: UIB01_15930.
- L-erythro-4-Hydroxyglutamate <=> L-1-Pyrroline-3-hydroxy-5-carboxylate. L-1-Pyrroline-3-hydroxy-5-carboxylate + NADP+ + 2 H2O <=> L-erythro-4-Hydroxyglutamate + NADPH + H+ (R04445, EC 1.2.1.88). Catalysed by RHH-type transcriptional regulator, proline utilization regulon repressor / proline dehydrogenase / delta 1-pyrroline-5-carboxylate dehydrogenase: UIB01_15930.
- L-erythro-4-Hydroxyglutamate <=> L-4-Hydroxyglutamate semialdehyde. L-erythro-4-Hydroxyglutamate + NADH + H+ <=> L-4-Hydroxyglutamate semialdehyde + NAD+ + H2O (R05051, EC 1.2.1.88). Catalysed by RHH-type transcriptional regulator, proline utilization regulon repressor / proline dehydrogenase / delta 1-pyrroline-5-carboxylate dehydrogenase: UIB01_15930.
- Glyoxylate <=> Glycolate. Glycolate + Acceptor <=> Glyoxylate + Reduced acceptor (R00476, EC 1.1.99.14). Catalysed by glycolate dehydrogenase FAD-linked subunit: UIB01_19445; glycolate dehydrogenase FAD-binding subunit: glcE; glycolate dehydrogenase iron-sulfur subunit: glcF.
- Glycolaldehyde <=> Glycolate. Glycolaldehyde + NAD+ + H2O <=> Glycolate + NADH + H+ (R01333, EC 1.2.1.21). Catalysed by lactaldehyde dehydrogenase / glycolaldehyde dehydrogenase: UIB01_10100.
- Hydroxypyruvate <=> 2-Hydroxy-3-oxopropanoate (R01394, EC 5.3.1.22). Catalysed by hydroxypyruvate isomerase: UIB01_05500, UIB01_06175.
- Glycine <=> L-Threonine. L-Threonine <=> Glycine + Acetaldehyde (R00751, EC 4.1.2.48). Catalysed by threonine aldolase: UIB01_13030, UIB01_15215.
- Ammonia <=> Hydroxylamine. Ammonia + NAD+ + H2O <=> Hydroxylamine + NADH + H+ (R00143, EC 1.7.99.1). Catalysed by nitrite reductase (NO-forming) / hydroxylamine reductase: UIB01_03605.
- Ammonia <=> Carbamoyl phosphate. ATP + Ammonia + HCO3- <=> ADP + Carbamoyl phosphate + H2O (R00150, EC 2.7.2.2). Catalysed by carbamate kinase: UIB01_01340, UIB01_20600.
- Oxaloacetate <=> Pyruvate. Oxaloacetate <=> Pyruvate + CO2 (R00217, EC 4.1.1.112). Catalysed by oxaloacetate decarboxylase: UIB01_02505.
- Acetate <=> Acetyl adenylate. ATP + Acetate <=> Diphosphate + Acetyl adenylate (R00316, EC 6.2.1.1). Catalysed by acetyl-CoA synthetase: UIB01_13445.
- Acetyl adenylate <=> Acetyl-CoA. Acetyl adenylate + CoA <=> AMP + Acetyl-CoA (R00236, EC 6.2.1.1). Catalysed by acetyl-CoA synthetase: UIB01_13445.
- Acetaldehyde <=> Acetate. Acetaldehyde + NAD+ + H2O <=> Acetate + NADH + H+ (R00710, EC 1.2.1.3). Catalysed by alcohol / (R,R)-butanediol / aldehyde dehydrogenase: UIB01_02205.
- Acetaldehyde <=> Acetate. Acetaldehyde + NADP+ + H2O <=> Acetate + NADPH + H+ (R00711, EC 1.2.1.-). Catalysed by aldehyde dehydrogenase: UIB01_02830, UIB01_10075, UIB01_11590.
- Methylphosphonate <=> alpha-D-Ribose 1-methylphosphonate 5-triphosphate. ATP + Methylphosphonate <=> alpha-D-Ribose 1-methylphosphonate 5-triphosphate + Adenine (R10185, EC 2.7.8.37). Catalysed by alpha-D-ribose 1-methylphosphonate 5-triphosphate synthase subunit PhnL: UIB01_00440; alpha-D-ribose 1-methylphosphonate 5-triphosphate synthase subunit PhnI: UIB01_00455; alpha-D-ribose 1-methylphosphonate 5-triphosphate synthase subunit PhnH: UIB01_00460; alpha-D-ribose 1-methylphosphonate 5-triphosphate synthase subunit PhnG: UIB01_00465.
- alpha-D-Ribose 1-methylphosphonate 5-triphosphate <=> alpha-D-Ribose 1-methylphosphonate 5-phosphate. alpha-D-Ribose 1-methylphosphonate 5-triphosphate + H2O <=> alpha-D-Ribose 1-methylphosphonate 5-phosphate + Diphosphate (R10186, EC 3.6.1.63). Catalysed by alpha-D-ribose 1-methylphosphonate 5-triphosphate diphosphatase: UIB01_00435.
- alpha-D-Ribose 1-methylphosphonate 5-phosphate <=> alpha-D-Ribose 1,2-cyclic phosphate 5-phosphate. alpha-D-Ribose 1-methylphosphonate 5-phosphate + S-Adenosyl-L-methionine + Reduced acceptor <=> alpha-D-Ribose 1,2-cyclic phosphate 5-phosphate + Methane + L-Methionine + 5'-Deoxyadenosine + Acceptor (R10204, EC 4.7.1.1). Catalysed by alpha-D-ribose 1-methylphosphonate 5-phosphate C-P lyase: UIB01_00450.
- alpha-D-Ribose 1,2-cyclic phosphate 5-phosphate <=> D-Ribose 1,5-bisphosphate. alpha-D-Ribose 1,2-cyclic phosphate 5-phosphate + H2O <=> D-Ribose 1,5-bisphosphate (R10205, EC 3.1.4.55). Catalysed by phosphoribosyl 1,2-cyclic phosphate phosphodiesterase: UIB01_00425.
- D-Ribose 1,5-bisphosphate <=> 5-Phospho-alpha-D-ribose 1-diphosphate. D-Ribose 1,5-bisphosphate + ATP <=> 5-Phospho-alpha-D-ribose 1-diphosphate + ADP (R06836, EC 2.7.4.23). Catalysed by ribose 1,5-bisphosphokinase: UIB01_00430.
- Methylglyoxal <=> Pyruvate. Methylglyoxal + NAD+ + H2O <=> Pyruvate + NADH + H+ (R00203, EC 1.2.1.22). Catalysed by lactaldehyde dehydrogenase / glycolaldehyde dehydrogenase: UIB01_10100.
- Pyruvate <=> Acetyl-CoA. Pyruvate + CoA + NAD+ <=> Acetyl-CoA + CO2 + NADH + H+ (R00209, EC 1.2.1.104). Catalysed by pyruvate dehydrogenase E1 component subunit beta: UIB01_11350; pyruvate dehydrogenase E1 component: aceE (UIB01_01990); dihydrolipoyl dehydrogenase: UIB01_12650; pyruvate dehydrogenase E2 component (dihydrolipoyllysine-residue acetyltransferase): UIB01_01985, UIB01_11345.
- Pyruvate <=> (R)-Lactate. (R)-Lactate + Acceptor <=> Pyruvate + Reduced acceptor (R00297, EC 1.1.99.6). Catalysed by D-lactate dehydrogenase: UIB01_17220.
- Pyruvate <=> (R)-Lactate. (R)-Lactate + NAD+ <=> Pyruvate + NADH + H+ (R00704, EC 1.1.1.28). Catalysed by D-lactate dehydrogenase: UIB01_20760.
- L-Cysteate <=> 3-Sulfopyruvate. L-Cysteate + 2-Oxoglutarate <=> 3-Sulfopyruvate + L-Glutamate (R02433, EC 2.6.1.1). Catalysed by aspartate aminotransferase: UIB01_03440.
- D-Alanine <=> D-Alanyl-D-alanine. ATP + 2 D-Alanine <=> ADP + Orthophosphate + D-Alanyl-D-alanine (R01150, EC 6.3.2.4). Catalysed by D-alanine-D-alanine ligase: UIB01_04890.
- Pyruvate <=> Mercaptopyruvate. Mercaptopyruvate + Thioredoxin <=> Hydrogen sulfide + Pyruvate + Thioredoxin disulfide (R03105, EC 2.8.1.2). Catalysed by thiosulfate/3-mercaptopyruvate sulfurtransferase: UIB01_02225, UIB01_15245.
- D-Cysteine <=> Pyruvate. D-Cysteine + H2O <=> Hydrogen sulfide + Ammonia + Pyruvate (R01874, EC 4.4.1.15). Catalysed by D-cysteine desulfhydrase: UIB01_09820.
- 3-Sulfinylpyruvate <=> 3-Sulfino-L-alanine. 3-Sulfino-L-alanine + 2-Oxoglutarate <=> 3-Sulfinylpyruvate + L-Glutamate (R02619, EC 2.6.1.1). Catalysed by aspartate aminotransferase: UIB01_03440.
- L-Cysteine + [Enzyme]-cysteine <=> [Enzyme]-S-sulfanylcysteine. [Enzyme]-cysteine + L-Cysteine <=> [Enzyme]-S-sulfanylcysteine + L-Alanine (R07460, EC 2.8.1.7). Catalysed by cysteine desulfurase: UIB01_05830.
- Sulfoacetaldehyde <=> 2-Hydroxyethanesulfonate. Sulfoacetaldehyde + NADPH + H+ <=> 2-Hydroxyethanesulfonate + NADP+ (R02600, EC 1.1.1.313). Catalysed by sulfoacetaldehyde reductase: UIB01_00490.
- Mercaptopyruvate <=> L-Cysteine. L-Cysteine + 2-Oxoglutarate <=> Mercaptopyruvate + Glutamate (R00896, EC 2.6.1.1). Catalysed by aspartate aminotransferase: UIB01_03440.
- Phosphoenolpyruvate <=> Pyruvate. Nucleoside triphosphate + Pyruvate <=> NDP + Phosphoenolpyruvate (R02320, EC 2.7.1.40). Catalysed by pyruvate kinase: UIB01_05485, UIB01_10115, UIB01_16410.
- Oxaloacetate <=> L-Aspartate. L-Aspartate + H2O + Oxygen <=> Oxaloacetate + Ammonia + Hydrogen peroxide (R00357, EC 1.4.3.16). Catalysed by L-aspartate oxidase: UIB01_16040.
- Oxaloacetate <=> Pyruvate. Oxaloacetate + 2 Sodium cation <=> Pyruvate + CO2 + 2 Sodium cation (R12212, EC 7.2.4.2). Catalysed by oxaloacetate decarboxylase (Na+ extruding) subunit alpha: UIB01_15165; oxaloacetate decarboxylase (Na+ extruding) subunit gamma: UIB01_15170; carboxybiotin decarboxylase: UIB01_15160.
- Glyoxylate <=> Glycolate. Glycolate + NAD+ <=> Glyoxylate + NADH + H+ (R00717, EC 1.1.1.29). Catalysed by glycerate dehydrogenase: UIB01_05050.
- 2-Oxoglutarate <=> Succinyl-CoA. 2-Oxoglutarate + CoA + NAD+ <=> Succinyl-CoA + CO2 + NADH + H+ (R08549, EC 1.2.1.105). Catalysed by 2-oxoglutarate dehydrogenase E1 component: UIB01_12660; dihydrolipoyl dehydrogenase: UIB01_12650; 2-oxoglutarate dehydrogenase E2 component (dihydrolipoamide succinyltransferase): UIB01_12655.
- D-Glutamate <=> D-Glutamine. D-Glutamine + H2O <=> D-Glutamate + Ammonia (R01579, EC 3.5.1.2). Catalysed by glutaminase: UIB01_20845.
- (3S)-Citramalyl-CoA <=> Itaconyl-CoA. (3S)-Citramalyl-CoA <=> Itaconyl-CoA + H2O (R02491, EC 4.2.1.56). Catalysed by itaconyl-CoA hydratase / mesaconyl-C4 CoA hydratase: UIB01_13505.
- (3S)-Citramalyl-CoA <=> (S)-2-Methylmalate. Succinyl-CoA + (S)-2-Methylmalate <=> Succinate + (3S)-Citramalyl-CoA (R03154, EC 2.8.3.22). Catalysed by itaconate CoA-transferase: UIB01_13485.
- 5'-Methylthioadenosine <=> 5'-S-Methyl-5'-thioinosine. 5'-Methylthioadenosine + H2O <=> 5'-S-Methyl-5'-thioinosine + Ammonia (R09660, EC 3.5.4.31). Catalysed by 5-methylthioadenosine/S-adenosylhomocysteine deaminase: UIB01_10370.
- 5'-S-Methyl-5'-thioinosine <=> S-Methyl-5-thio-D-ribose 1-phosphate. 5'-S-Methyl-5'-thioinosine + Orthophosphate <=> Hypoxanthine + S-Methyl-5-thio-D-ribose 1-phosphate (R09668, EC 2.4.2.44). Catalysed by 5'-methylthioinosine phosphorylase: UIB01_13365.
- 2-Hydroxy-2,4-pentadienoate <=> 2-Hydroxy-6-oxoocta-2,4,7-trienoate. 2-Hydroxy-6-oxoocta-2,4,7-trienoate + H2O <=> 2-Hydroxy-2,4-pentadienoate + Acrylic acid (R05362, EC 3.7.1.9). Catalysed by 2-hydroxymuconate-semialdehyde hydrolase: UIB01_22735.
- 2-Hydroxy-6-oxoocta-2,4,7-trienoate <=> 3-Vinylcatechol. 3-Vinylcatechol + Oxygen <=> 2-Hydroxy-6-oxoocta-2,4,7-trienoate (R05404, EC 1.13.11.2). Catalysed by catechol 2,3-dioxygenase: UIB01_22725.
- 2-Methylpropanoyl-CoA <=> 2-Methylprop-2-enoyl-CoA. 2-Methylpropanoyl-CoA + Acceptor <=> 2-Methylprop-2-enoyl-CoA + Reduced acceptor (R02661, EC 1.3.8.1, 1.3.8.7). Catalysed by butyryl-CoA dehydrogenase: UIB01_12420; acyl-CoA dehydrogenase: UIB01_03500, UIB01_11005, UIB01_13500.
- 2-Methylprop-2-enoyl-CoA <=> (S)-3-Hydroxyisobutyryl-CoA. 2-Methylprop-2-enoyl-CoA + H2O <=> (S)-3-Hydroxyisobutyryl-CoA (R04224, EC 4.2.1.17). Catalysed by enoyl-CoA hydratase: UIB01_12385; 3-hydroxyacyl-CoA dehydrogenase / enoyl-CoA hydratase / 3-hydroxybutyryl-CoA epimerase / enoyl-CoA isomerase: fadB.
- (S)-3-Hydroxyisobutyrate <=> (S)-Methylmalonate semialdehyde. (S)-3-Hydroxyisobutyrate + NAD+ <=> (S)-Methylmalonate semialdehyde + NADH + H+ (R05066, EC 1.1.1.31). Catalysed by 3-hydroxyisobutyrate dehydrogenase: UIB01_12390.
- (S)-Methylmalonate semialdehyde <=> Propanoyl-CoA. (S)-Methylmalonate semialdehyde + CoA + NAD+ <=> Propanoyl-CoA + CO2 + NADH + H+ (R00935, EC 1.2.1.27). Catalysed by malonate-semialdehyde dehydrogenase (acetylating) / methylmalonate-semialdehyde dehydrogenase: UIB01_12380, UIB01_19135.
- (S)-Methylmalonate semialdehyde <=> L-3-Aminoisobutanoate. L-Alanine + (S)-Methylmalonate semialdehyde <=> Pyruvate + L-3-Aminoisobutanoate (R04187, EC 2.6.1.18). Catalysed by beta-alanine--pyruvate transaminase: UIB01_21890.
- D-Phenylalanine <=> Phenylpyruvate. D-Phenylalanine + H2O + Quinone <=> Phenylpyruvate + Ammonia + Hydroquinone (R01374, EC 1.4.5.1). Catalysed by D-amino-acid dehydrogenase: UIB01_00545, UIB01_10960, UIB01_19195.
- Phenylpyruvate <=> 2-Hydroxyphenylacetate. Phenylpyruvate + Oxygen <=> 2-Hydroxyphenylacetate + CO2 (R01372, EC 1.13.11.27). Catalysed by 4-hydroxyphenylpyruvate dioxygenase: UIB01_03760.
- 2-Phenylacetamide <=> Phenylacetic acid. 2-Phenylacetamide + H2O <=> Phenylacetic acid + Ammonia (R02540, EC 3.5.1.4). Catalysed by amidase: amiE (UIB01_14625).
- L-Phenylalanine <=> 2-Phenylacetamide. L-Phenylalanine + Oxygen <=> 2-Phenylacetamide + CO2 (R00698, EC 1.11.1.21). Catalysed by catalase-peroxidase: UIB01_07520.
- L-Phenylalanine <=> L-Tyrosine. Tetrahydrobiopterin + L-Phenylalanine + Oxygen <=> Dihydrobiopterin + L-Tyrosine + H2O (R01795, EC 1.14.16.1). Catalysed by phenylalanine-4-hydroxylase: phhA (UIB01_03450).
- Mandelonitrile <=> Prunasin. Prunasin + H2O <=> Mandelonitrile + D-Glucose (R02558, EC 3.2.1.21). Catalysed by beta-glucosidase: UIB01_07405.
- Prunasin <=> Amygdalin. Prunasin + D-Glucose <=> Amygdalin + H2O (R02985, EC 3.2.1.21). Catalysed by beta-glucosidase: UIB01_07405.
- Quercetin <=> Isoquercitrin. Isoquercitrin + H2O <=> Quercetin + beta-D-Glucose (R13065, EC 3.2.1.21). Catalysed by beta-glucosidase: UIB01_07405.
- 4-Coumaryl alcohol <=> p-Hydroxyphenyl lignin (R04007, EC 1.11.1.21). Catalysed by catalase-peroxidase: UIB01_07520.
- Coniferyl alcohol <=> Guaiacyl lignin (R02596, EC 1.11.1.21). Catalysed by catalase-peroxidase: UIB01_07520.
- Sinapyl alcohol <=> Syringyl lignin (R03919, EC 1.11.1.21). Catalysed by catalase-peroxidase: UIB01_07520.
- Itaconate <=> Itaconyl-CoA. ATP + Itaconate + CoA <=> ADP + Orthophosphate + Itaconyl-CoA (R02404, EC 6.2.1.5). Catalysed by succinyl-CoA synthetase alpha subunit: UIB01_12640; succinyl-CoA synthetase beta subunit: sucC.
- Itaconate <=> Itaconyl-CoA. Succinyl-CoA + Itaconate <=> Succinate + Itaconyl-CoA (R02407, EC 2.8.3.-). Catalysed by itaconate CoA-transferase: UIB01_13485.
- GTP <=> GMP. GTP + H2O <=> GMP + Diphosphate (R00426, EC 3.6.1.9). Catalysed by nucleoside triphosphate diphosphatase: UIB01_07695.
- GTP <=> Guanosine 3'-diphosphate 5'-triphosphate. ATP + GTP <=> AMP + Guanosine 3'-diphosphate 5'-triphosphate (R00429, EC 2.7.6.5). Catalysed by GTP pyrophosphokinase: relA (UIB01_07690); GTP diphosphokinase / guanosine-3',5'-bis(diphosphate) 3'-diphosphatase: UIB01_19315.
- Guanosine 3'-diphosphate 5'-triphosphate <=> Guanosine 3',5'-bis(diphosphate). Guanosine 3'-diphosphate 5'-triphosphate + H2O <=> Guanosine 3',5'-bis(diphosphate) + Orthophosphate (R03409, EC 3.6.1.11, 3.6.1.40). Catalysed by exopolyphosphatase / guanosine-5'-triphosphate,3'-diphosphate pyrophosphatase: UIB01_18880.
- Guanosine 3',5'-bis(diphosphate) <=> GDP. Guanosine 3',5'-bis(diphosphate) + H2O <=> GDP + Diphosphate (R00336, EC 3.1.7.2). Catalysed by GTP diphosphokinase / guanosine-3',5'-bis(diphosphate) 3'-diphosphatase: UIB01_19315.
- GDP <=> GTP. GTP + Pyruvate <=> GDP + Phosphoenolpyruvate (R00430, EC 2.7.1.40). Catalysed by pyruvate kinase: UIB01_05485, UIB01_10115, UIB01_16410.
- GTP <=> 3',5'-Cyclic GMP. GTP <=> 3',5'-Cyclic GMP + Diphosphate (R00434, EC 4.6.1.1). Catalysed by adenylate cyclase: UIB01_08900; adenylate cyclase, class 1: UIB01_19030.
- Guanine <=> GMP. GMP + Diphosphate <=> Guanine + 5-Phospho-alpha-D-ribose 1-diphosphate (R01229, EC 2.4.2.22, 2.4.2.8). Catalysed by hypoxanthine phosphoribosyltransferase: UIB01_05210; xanthine phosphoribosyltransferase: UIB01_19170.
- Xanthine <=> Xanthosine 5'-phosphate. Xanthosine 5'-phosphate + Diphosphate <=> Xanthine + 5-Phospho-alpha-D-ribose 1-diphosphate (R02142, EC 2.4.2.22, 2.4.2.8). Catalysed by hypoxanthine phosphoribosyltransferase: UIB01_05210; xanthine phosphoribosyltransferase: UIB01_19170.
- Xanthosine 5'-phosphate <=> Xanthosine. Xanthosine 5'-phosphate + H2O <=> Xanthosine + Orthophosphate (R02719, EC 3.1.3.5). Catalysed by 5'/3'-nucleotidase: UIB01_14210.
- Xanthosine <=> Xanthine. Xanthosine + Orthophosphate <=> Xanthine + alpha-D-Ribose 1-phosphate (R02297, EC 2.4.2.1). Catalysed by purine/pyrimidine-nucleoside phosphorylase: UIB01_12695.
- dGTP <=> dGMP. dGTP + H2O <=> dGMP + Diphosphate (R01855, EC 3.6.1.-). Catalysed by XTP/dITP diphosphohydrolase: UIB01_01375, UIB01_14160.
- dGTP <=> Deoxyguanosine. dGTP + H2O <=> Deoxyguanosine + Triphosphate (R01856, EC 3.1.5.1). Catalysed by dGTPase: UIB01_09305, UIB01_14115.
- Deoxyguanosine <=> dGMP. dGMP + H2O <=> Deoxyguanosine + Orthophosphate (R01968, EC 3.1.3.5). Catalysed by 5'/3'-nucleotidase: UIB01_14210.
- GTP <=> dGTP. GTP + Formate <=> dGTP + CO2 + H2O (R11633, EC 1.1.98.6). Catalysed by ribonucleoside-triphosphate reductase (formate): UIB01_17835.
- Dihydrofolate <=> Folate. Dihydrofolate + NAD+ <=> Folate + NADH + H+ (R02235, EC 1.5.1.3). Catalysed by dihydrofolate reductase: UIB01_01155.
- Folate <=> Tetrahydrofolate. Tetrahydrofolate + 2 NAD+ <=> Folate + 2 NADH + 2 H+ (R00937, EC 1.5.1.3). Catalysed by dihydrofolate reductase: UIB01_01155.
- Tetrahydrofolate <=> 10-Formyltetrahydrofolate. 10-Formyltetrahydrofolate + H2O <=> Formate + Tetrahydrofolate (R00944, EC 3.5.1.10). Catalysed by formyltetrahydrofolate deformylase: UIB01_16350.
- Folinic acid <=> 5,10-Methenyltetrahydrofolate. ATP + Folinic acid + H+ <=> ADP + Orthophosphate + 5,10-Methenyltetrahydrofolate (R02301, EC 6.3.3.2). Catalysed by 5-formyltetrahydrofolate cyclo-ligase: UIB01_00865.
- Tetrahydrofolate <=> 10-Formyltetrahydrofolate. L-Methionyl-tRNA + 10-Formyltetrahydrofolate <=> Tetrahydrofolate + N-Formylmethionyl-tRNA (R03940, EC 2.1.2.9). Catalysed by methionyl-tRNA formyltransferase: fmt (UIB01_00105).
- Tetrahydrofolate <=> 5,10-Methenyltetrahydrofolate. 5'-Phosphoribosylglycinamide + 5,10-Methenyltetrahydrofolate + H2O <=> 5'-Phosphoribosyl-N-formylglycinamide + Tetrahydrofolate (R04326, EC 2.1.2.2). Catalysed by phosphoribosylglycinamide formyltransferase 1: UIB01_06800.
- Folate <=> Tetrahydrofolate. Tetrahydrofolate + 2 NADP+ <=> Folate + 2 NADPH + 2 H+ (R00940, EC 1.5.1.3). Catalysed by dihydrofolate reductase: UIB01_01155.
- Dihydrofolate <=> Folate. Dihydrofolate + NADP+ <=> Folate + NADPH + H+ (R02236, EC 1.5.1.3). Catalysed by dihydrofolate reductase: UIB01_01155.
- L-Methionine <=> Methanethiol. O-Acetyl-L-homoserine + Methanethiol <=> L-Methionine + Acetate (R00651, EC 2.5.1.49). Catalysed by O-acetylhomoserine (thiol)-lyase: UIB01_18645.
- Thiosulfate <=> Sulfite. Thiosulfate + Cyanide ion <=> Sulfite + Thiocyanate (R01931, EC 2.8.1.1). Catalysed by thiosulfate/3-mercaptopyruvate sulfurtransferase: UIB01_02225, UIB01_15245; thiosulfate sulfurtransferase: UIB01_18565; thiosulfate sulfurtransferase: UIB01_13755.
- P1,P4-Bis(5'-adenosyl)tetraphosphate <=> ADP. P1,P4-Bis(5'-adenosyl)tetraphosphate + H2O <=> 2 ADP (R00125, EC 3.6.1.41). Catalysed by bis(5'-nucleosyl)-tetraphosphatase (symmetrical): UIB01_18560.
- AMP <=> Adenine. AMP + H2O <=> Adenine + D-Ribose 5-phosphate (R00182, EC 3.2.2.4). Catalysed by AMP nucleosidase: UIB01_02465; pyrimidine/purine-5'-nucleotide nucleosidase: UIB01_21490.
- Adenosine <=> Adenine. Adenosine + Orthophosphate <=> Adenine + alpha-D-Ribose 1-phosphate (R01561, EC 2.4.2.1). Catalysed by purine-nucleoside/S-methyl-5'-thioadenosine phosphorylase / adenosine deaminase: UIB01_03020; purine/pyrimidine-nucleoside phosphorylase: UIB01_12695.
- AMP <=> Adenine. AMP + Diphosphate <=> Adenine + 5-Phospho-alpha-D-ribose 1-diphosphate (R00190, EC 2.4.2.7). Catalysed by adenine phosphoribosyltransferase: UIB01_12885.
- ATP <=> AMP. ATP + H2O <=> AMP + Diphosphate (R00087, EC 3.6.1.9). Catalysed by nucleoside triphosphate diphosphatase: UIB01_07695.
- ATP <=> 3',5'-Cyclic AMP. ATP <=> 3',5'-Cyclic AMP + Diphosphate (R00089, EC 4.6.1.1). Catalysed by adenylate cyclase: UIB01_08900; adenylate cyclase, class 1: UIB01_19030.
- 3',5'-Cyclic AMP <=> AMP. 3',5'-Cyclic AMP + H2O <=> AMP (R00191, EC 3.1.4.53). Catalysed by 3',5'-cyclic-AMP phosphodiesterase: UIB01_02155.
- dATP <=> dADP. dATP + Pyruvate <=> dADP + Phosphoenolpyruvate (R01138, EC 2.7.1.40). Catalysed by pyruvate kinase: UIB01_05485, UIB01_10115, UIB01_16410.
- dADP <=> dAMP. ATP + dAMP <=> ADP + dADP (R01547, EC 2.7.4.3). Catalysed by adenylate kinase: UIB01_07315.
- dAMP <=> Deoxyadenosine. dAMP + H2O <=> Deoxyadenosine + Orthophosphate (R02088, EC 3.1.3.5). Catalysed by 5'/3'-nucleotidase: UIB01_14210.
- ATP <=> dATP. ATP + Formate <=> dATP + CO2 + H2O (R11634, EC 1.1.98.6). Catalysed by ribonucleoside-triphosphate reductase (formate): UIB01_17835.
- Sulfite <=> Hydrogen sulfide. Sulfite + 3 NADH + 3 H+ <=> Hydrogen sulfide + 3 NAD+ + 3 H2O (R10146). Catalysed by anaerobic sulfite reductase subunit B: UIB01_19755.
- Cob(I)yrinate a,c diamide <=> Adenosyl cobyrinate a,c diamide. Cob(I)yrinate a,c diamide + ATP <=> Adenosyl cobyrinate a,c diamide + Triphosphate (R05220, EC 2.5.1.17). Catalysed by cob(I)alamin adenosyltransferase: UIB01_05295; cob(I)alamin adenosyltransferase: UIB01_15335.
- 1-(5'-Phosphoribosyl)-5-amino-4-imidazolecarboxamide <=> 5-Amino-4-imidazolecarboxyamide. 1-(5'-Phosphoribosyl)-5-amino-4-imidazolecarboxamide + Diphosphate <=> 5-Amino-4-imidazolecarboxyamide + 5-Phospho-alpha-D-ribose 1-diphosphate (R04378, EC 2.4.2.7). Catalysed by adenine phosphoribosyltransferase: UIB01_12885.
- Hypoxanthine <=> Adenine. Adenine + H2O <=> Hypoxanthine + Ammonia (R01244, EC 3.5.4.2). Catalysed by adenine deaminase: UIB01_03200.
- IMP <=> Hypoxanthine. IMP + Diphosphate <=> Hypoxanthine + 5-Phospho-alpha-D-ribose 1-diphosphate (R01132, EC 2.4.2.8). Catalysed by hypoxanthine phosphoribosyltransferase: UIB01_05210.
- Dimethylallyl diphosphate <=> tRNA containing 6-isopentenyladenosine. Dimethylallyl diphosphate + tRNA adenine <=> Diphosphate + tRNA containing 6-isopentenyladenosine (R01122, EC 2.5.1.75). Catalysed by tRNA dimethylallyltransferase: miaA (UIB01_02880).
- 3-Methyl-2-oxobutanoic acid <=> L-Valine. L-Valine + Pyruvate <=> 3-Methyl-2-oxobutanoic acid + L-Alanine (R01215, EC 2.6.1.66). Catalysed by alanine-synthesizing transaminase: UIB01_08345.
- 3-Methyl-2-oxobutanoic acid <=> L-Valine. L-Valine + H2O + NAD+ <=> 3-Methyl-2-oxobutanoic acid + Ammonia + NADH + H+ (R01434, EC 1.4.1.9). Catalysed by leucine dehydrogenase: UIB01_03750.
- (S)-3-Methyl-2-oxopentanoic acid <=> L-Isoleucine. L-Isoleucine + NAD+ + H2O <=> (S)-3-Methyl-2-oxopentanoic acid + Ammonia + NADH + H+ (R02196, EC 1.4.1.9). Catalysed by leucine dehydrogenase: UIB01_03750.
- D-Fructose 1-phosphate <=> Glycerone phosphate. D-Fructose 1-phosphate <=> Glycerone phosphate + D-Glyceraldehyde (R02568, EC 4.1.2.13). Catalysed by fructose-bisphosphate aldolase, class II: UIB01_01660.
- D-Fructose 1-phosphate <=> D-Fructose 1,6-bisphosphate. ATP + D-Fructose 1-phosphate <=> ADP + D-Fructose 1,6-bisphosphate (R13203, EC 2.7.1.56). Catalysed by 1-phosphofructokinase: UIB01_04420.
- D-Fructose <=> D-Fructose 1-phosphate. Protein N(pi)-phospho-L-histidine + D-Fructose <=> Protein histidine + D-Fructose 1-phosphate (R03232, EC 2.7.1.202). Catalysed by fructose PTS system EIIBC or EIIC component: UIB01_04425.
- beta-D-Glucose <=> beta-D-Glucose 6-phosphate. ATP + beta-D-Glucose <=> ADP + beta-D-Glucose 6-phosphate (R01600, EC 2.7.1.2). Catalysed by glucokinase: UIB01_08990, UIB01_17785.
- CTP <=> CMP. CTP + H2O <=> CMP + Diphosphate (R00515, EC 3.6.1.9, 3.6.1.-). Catalysed by nucleoside triphosphate diphosphatase: UIB01_07695; nucleoside triphosphate pyrophosphatase: UIB01_04575.
- CMP <=> Cytosine. CMP + H2O <=> Cytosine + D-Ribose 5-phosphate (R00510, EC 3.2.2.10). Catalysed by pyrimidine/purine-5'-nucleotide nucleosidase: UIB01_21490.
- CMP <=> Cytidine. CMP + H2O <=> Cytidine + Orthophosphate (R00511, EC 3.1.3.5). Catalysed by 5'/3'-nucleotidase: UIB01_14210.
- Uracil <=> Cytosine. Cytosine + H2O <=> Uracil + Ammonia (R00974, EC 3.5.4.1). Catalysed by cytosine/creatinine deaminase: UIB01_03410.
- Cytidine <=> Cytosine. Cytidine + Orthophosphate <=> Cytosine + alpha-D-Ribose 1-phosphate (R02296, EC 2.4.2.2). Catalysed by purine/pyrimidine-nucleoside phosphorylase: UIB01_12695.
- CDP <=> CMP. ATP + CMP <=> ADP + CDP (R00512, EC 2.7.4.25). Catalysed by CMP/dCMP kinase: UIB01_10290.
- dCTP <=> dUTP. dCTP + H2O <=> dUTP + Ammonia (R02325, EC 3.5.4.13). Catalysed by dCTP deaminase: dcd (UIB01_15485).
- dUDP <=> dUMP. ATP + dUMP <=> ADP + dUDP (R02098, EC 2.7.4.9). Catalysed by dTMP kinase: UIB01_07955.
- dUTP <=> UTP. UTP + Formate <=> dUTP + CO2 + H2O (R11635, EC 1.1.98.6). Catalysed by ribonucleoside-triphosphate reductase (formate): UIB01_17835.
- CTP <=> dCTP. CTP + Formate <=> dCTP + CO2 + H2O (R11636, EC 1.1.98.6). Catalysed by ribonucleoside-triphosphate reductase (formate): UIB01_17835.
- Glutaconyl-1-CoA <=> Crotonoyl-CoA. Glutaconyl-1-CoA <=> Crotonoyl-CoA + CO2 (R03028, EC 1.3.8.6, 7.2.4.5). Catalysed by carboxybiotin decarboxylase: UIB01_15160.
- L-Serine <=> Dehydroalanine. L-Serine <=> Dehydroalanine + H2O (R00590, EC 4.3.1.17). Catalysed by L-serine dehydratase: UIB01_03465.
- L-Serine <=> 5,10-Methylenetetrahydromethanopterin. L-Serine + 5,6,7,8-Tetrahydromethanopterin <=> 5,10-Methylenetetrahydromethanopterin + Glycine + H2O (R09099, EC 2.1.2.1). Catalysed by glycine hydroxymethyltransferase: glyA.
- D-Glycerate <=> 2-Hydroxy-3-oxopropanoate. D-Glycerate + NAD+ <=> 2-Hydroxy-3-oxopropanoate + NADH + H+ (R01745, EC 1.1.1.60). Catalysed by 2-hydroxy-3-oxopropionate reductase: UIB01_05495.
- D-Glycerate <=> 2-Hydroxy-3-oxopropanoate. D-Glycerate + NADP+ <=> 2-Hydroxy-3-oxopropanoate + NADPH + H+ (R01747, EC 1.1.1.60). Catalysed by 2-hydroxy-3-oxopropionate reductase: UIB01_05495.
- N-Acetyl-D-glucosamine <=> N-Acetyl-alpha-D-glucosamine 1-phosphate. N-Acetyl-D-glucosamine + ATP <=> N-Acetyl-alpha-D-glucosamine 1-phosphate + ADP (R08968, EC 2.7.1.162, 2.7.1.-). Catalysed by N-acetylmuramate 1-kinase: UIB01_18530.
- Chitobiose <=> N-Acetyl-D-glucosamine. Chitobiose + H2O <=> 2 N-Acetyl-D-glucosamine (R00022, EC 3.2.1.52). Catalysed by beta-N-acetylhexosaminidase: UIB01_13370.
- Uroporphyrinogen I <=> Coproporphyrinogen I. Uroporphyrinogen I <=> Coproporphyrinogen I + 4 CO2 (R04972, EC 4.1.1.37). Catalysed by uroporphyrinogen decarboxylase: hemE.
- Heme <=> Heme O. Heme + H2O + trans,trans-Farnesyl diphosphate <=> Heme O + Diphosphate (R07411, EC 2.5.1.141). Catalysed by heme o synthase: UIB01_22025.
- Heme O <=> Heme A. Heme O + H2O + 2 Acceptor <=> Heme A + 2 Reduced acceptor (R07412, EC 1.17.99.9). Catalysed by heme a synthase: UIB01_22020.
- Hydroxyproline <=> L-1-Pyrroline-3-hydroxy-5-carboxylate. Hydroxyproline + NAD+ <=> L-1-Pyrroline-3-hydroxy-5-carboxylate + NADH + H+ (R03291, EC 1.5.1.2). Catalysed by pyrroline-5-carboxylate reductase: UIB01_01405.
- Hydroxyproline <=> L-1-Pyrroline-3-hydroxy-5-carboxylate. Hydroxyproline + NADP+ <=> L-1-Pyrroline-3-hydroxy-5-carboxylate + NADPH + H+ (R03293, EC 1.5.1.2). Catalysed by pyrroline-5-carboxylate reductase: UIB01_01405.
- alpha-D-Ribose 1-phosphate <=> D-Ribose 5-phosphate (R01057, EC 5.4.2.2). Catalysed by phosphoglucomutase: UIB01_00190; phosphomannomutase / phosphoglucomutase: UIB01_19260.
- UMP <=> UTP. UTP + H2O <=> UMP + Diphosphate (R00662, EC 3.6.1.9, 3.6.1.-). Catalysed by nucleoside triphosphate diphosphatase: UIB01_07695; nucleoside triphosphate pyrophosphatase: UIB01_04575; UTP pyrophosphatase: UIB01_21915.
- UMP <=> Uridine. UMP + H2O <=> Uridine + Orthophosphate (R00963, EC 3.1.3.5). Catalysed by 5'/3'-nucleotidase: UIB01_14210.
- UMP <=> Uracil. UMP + Diphosphate <=> Uracil + 5-Phospho-alpha-D-ribose 1-diphosphate (R00966, EC 2.4.2.9). Catalysed by uracil phosphoribosyltransferase: upp (UIB01_05205); pyrimidine operon attenuation protein / uracil phosphoribosyltransferase: UIB01_01450.
- UMP <=> Uracil. UMP + H2O <=> Uracil + D-Ribose 5-phosphate (R12955, EC 3.2.2.10). Catalysed by pyrimidine/purine-5'-nucleotide nucleosidase: UIB01_21490.
- Riboflavin <=> FMN. FMN + H2O <=> Riboflavin + Orthophosphate (R00548, EC 3.1.3.102). Catalysed by FMN hydrolase / 5-amino-6-(5-phospho-D-ribitylamino)uracil phosphatase: UIB01_19070.
- Thiamin diphosphate <=> Thiamin monophosphate. Thiamin diphosphate + H2O <=> Thiamin monophosphate + Orthophosphate (R00615, EC 3.6.1.-). Catalysed by ribosome biogenesis GTPase / thiamine phosphate phosphatase: UIB01_02245.
- Thiamin diphosphate <=> Thiamin triphosphate. Thiamin diphosphate + ADP <=> Thiamin triphosphate + AMP (R11319, EC 2.7.4.3). Catalysed by adenylate kinase: UIB01_07315.
- Inositol 1-phosphate <=> myo-Inositol. Inositol 1-phosphate + H2O <=> myo-Inositol + Orthophosphate (R01185, EC 3.1.3.25). Catalysed by myo-inositol-1(or 4)-monophosphatase: UIB01_05810, UIB01_14090.
- Triacylated phosphatidyl-myo-inositol dimannoside <=> Triacylated phosphatidyl-myo-inositol trimannoside. GDP-D-mannose + Triacylated phosphatidyl-myo-inositol dimannoside <=> GDP + Triacylated phosphatidyl-myo-inositol trimannoside (R11994, EC 2.4.1.-). Catalysed by alpha-1,6-mannosyltransferase: UIB01_14555.
- Menaquinone <=> Menaquinol. Menaquinone + H+ + NADH <=> Menaquinol + NAD+ (R02964, EC 1.6.5.2). Catalysed by NAD(P)H dehydrogenase (quinone): UIB01_13885; NAD(P)H dehydrogenase (quinone): UIB01_06830, UIB01_07430, UIB01_13020.
